Lipids in an organism or community that the file does not name
Subsystem of SRR9205625.asm1 (Gibbons-Lab/2021_microbiome_course_data), a genome-scale metabolic model of an organism or community that the file does not name. It holds 5 reactions and 6 genes.
The model file names no subsystems; reactions are grouped by the subsystem or pathway that their identifiers have in BiGG, VMH, KEGG or MetaCyc, so a group may be only a fragment of its pathway.

- Acetyl-CoA + Decanoyl CoA <-> 3-Oxododecanoyl-CoA + CoA in the cytosol. Acetyl CoA C acyltransferase  decanoyl CoA (EC 2.3.1.16), no gene assigned.
- 2 2-Methylbutanoyl-CoA + O2 -> 2 Trans-2-Methylbut-2-enoyl-CoA + 2 H2O in the cytosol. Acyl CoA dehydrogenase  2 methylbutnoyl CoA (EC 1.3.99.2), encoded by k141_42_154.
- Decanoyl CoA + NAD+ <-> Trans-Dec-2-enoyl-CoA + H+ + NADH in the cytosol. Acyl CoA dehydrogenase  decanoyl CoA (EC 1.3.99.3), encoded by k141_42_154.
- NAD+ + Palmitoyl-CoA (n-C16:0CoA) <-> H+ + Trans-Hexadec-2-enoyl-CoA + NADH in the cytosol. Acyl-CoA dehydrogenase (hexadecanoyl-CoA), encoded by k141_42_154.
- Acetyl-CoA + 17 H+ + 6 Malonyl CoA + 12 NADPH -> 6 CO2 + 7 CoA + 5 H2O + 12 NADP+ + Tetradecanoate (n-C14:0) in the cytosol. B-ketoacyl synthetase (n-C14:0) (EC 2.3.1.41), encoded by (k141_19_8 and k141_31_2 and k141_37_57 and k141_44_171) or (k141_19_8 and k141_31_2 and k141_37_57 and k141_44_171 and k141_56_165).

Genes: k141_42_154, k141_19_8, k141_31_2, k141_37_57, k141_44_171, k141_56_165